LIMONENE AND PINENE DEGRADATION in an organism or community that the file does not name
Subsystem of iCHO2101 (LewisLabUCSD/iCHO3K), a genome-scale metabolic model of an organism or community that the file does not name. It holds 10 reactions and 29 genes.

- H2O + cis-2-Methyl-5-isopropylhexa-2,5-dienoyl-CoA <=> 3-Hydroxy-2,6-dimethyl-5-methylene-heptanoyl-CoA in the mitochondrion. cis-2-Methyl-5-isopropylhexa-2,5-dienoyl-CoA hydro-lyase (m) (EC 4.2.1.17), encoded by ((100757947) and (100758239)) or (100774025) or (100754654).
- H2O + trans-2-Methyl-5-isopropylhexa-2,5-dienoyl-CoA <=> 3-Hydroxy-2,6-dimethyl-5-methylene-heptanoyl-CoA in the mitochondrion. trans-2-Methyl-5-isopropylhexa-2,5-dienoyl-CoA hydro-lyase (m) (EC 4.2.1.17), encoded by ((100757947) and (100758239)) or (100774025) or (100754654).
- H2O + cis-2-Methyl-5-isopropylhexa-2,5-dienoyl-CoA <=> 3-Hydroxy-2,6-dimethyl-5-methylene-heptanoyl-CoA in the peroxisome. cis-2-Methyl-5-isopropylhexa-2,5-dienoyl-CoA hydro-lyase (x) (EC 4.2.1.17), encoded by (100754698) or (100768055) or (103161104).
- H2O + trans-2-Methyl-5-isopropylhexa-2,5-dienoyl-CoA <=> 3-Hydroxy-2,6-dimethyl-5-methylene-heptanoyl-CoA in the peroxisome. trans-2-Methyl-5-isopropylhexa-2,5-dienoyl-CoA hydro-lyase (x) (EC 4.2.1.17), encoded by (100754698) or (100768055) or (103161104).
- O2 + H+ + NADPH(-4) + limonene => NADP(-3) + H2O + (-)-trans-carveol in the cytosol. cytochrome P450 2C9, encoded by ((100754462) or (100754177) or (100753681)) and (100689241).
- O2 + H+ + NADPH(-4) + limonene => NADP(-3) + H2O + perillyl alcohol in the cytosol. cytochrome P450 2C9 (EC 1.14.13.49), encoded by ((100754462) or (100754177) or (100753681)) and (100689241).
- NAD(1-) + perillyl alcohol <=> H+ + NADH(2-) + perillyl aldehyde in the cytosol. GapFill-R03945, no gene assigned.
- NAD(1-) + H2O + perillyl aldehyde => 2 H+ + NADH(2-) + perillate in the cytosol. Perillyl aldehyde:NAD+ oxidoreductase (EC 1.2.1.3), encoded by (100768227) or (100755596) or (100761706) or (100768654) or (100757658) or (100757371) or (100768367) or (100756509) or (100758951) or (100763332) or (100772304) or (100756470) or (100751303).
- O2 + H+ + NADPH(-4) + (+)-alpha-pinene => NADP(-3) + H2O + alpha-pinene oxide in the cytosol. cytochrome P450 2C9, encoded by ((100754462) or (100754177) or (100753681)) and (100689241).
- H2O + NAD(1-) + perillyl aldehyde => 2 H+ + NADH(2-) + perillate in the mitochondrion. Perillyl aldehyde:NAD+ oxidoreductase (m) (EC 1.2.1.3), encoded by (100765516) or (100772225) or (100764994) or (100764462) or (100754996).